Carbohydrates and related molecules in Aliivibrio salmonicida LFI1238
Subsystem of EMBL GEMs Aliivibrio salmonicida LFI1238, a genome-scale metabolic model of Aliivibrio salmonicida LFI1238. It holds 3 reactions and 2 genes.
The model file names no subsystems; reactions are grouped by the subsystem or pathway that their identifiers have in BiGG, VMH, KEGG or MetaCyc, so a group may be only a fragment of its pathway.

reaction | equation | compartment | EC | gene rule | PMID
Glyoxalate carboligase | 2 Glyoxylate + H+ => CO2 + 2 Hydroxy 3 oxopropanoate | cytosol | 4.1.1.47 | - | -
2 hydroxy 3 oxopropionate reductase  NAD | (R)-Glycerate + Nicotinamide adenine dinucleotide <=> H+ + Nicotinamide adenine dinucleotide - reduced + 2 Hydroxy 3 oxopropanoate | cytosol | 1.1.1, 1.1.1.60 | WP_012551644.1 | -
Salicin 6 phosphate glucohydrolase | H2O + Salicin 6-phosphate => D-Glucose 6-phosphate + 2 Hydroxymethyl phenol | cytosol | 3.2.1.86 | WP_012552252.1 | -